Transport, Outer Membrane Porin in an organism or community that the file does not name
Subsystem of SRR9221904.asm1 (Gibbons-Lab/2021_microbiome_course_data), a genome-scale metabolic model of an organism or community that the file does not name. It holds 82 reactions and 7 genes.
The model file names no subsystems; reactions are grouped by the subsystem or pathway that their identifiers have in BiGG, VMH, KEGG or MetaCyc, so a group may be only a fragment of its pathway.

1. 23cAMP transport via diffusion (extracellular to periplasm) (23CAMPtex)
   2',3'-Cyclic AMP [extracellular space] ⇌ 2',3'-Cyclic AMP [periplasm]
   MetaNetX MNXR94718

2. 23cCMP transport via diffusion (extracellular to periplasm) (23CCMPtex)
   2',3'-Cyclic CMP [extracellular space] ⇌ 2',3'-Cyclic CMP [periplasm]
   MetaNetX MNXR94720

3. 23cGMP transport via diffusion (extracellular to periplasm) (23CGMPtex)
   2',3'-Cyclic GMP [extracellular space] ⇌ 2',3'-Cyclic GMP [periplasm]
   MetaNetX MNXR94721

4. 23cUMP transport via diffusion (extracellular to periplasm) (23CUMPtex)
   2',3'-Cyclic UMP [extracellular space] ⇌ 2',3'-Cyclic UMP [periplasm]
   MetaNetX MNXR94726

5. 4-aminobutyrate transport via diffusion (extracellular to periplasm) (ABUTtex)
   4-Aminobutanoate [extracellular space] ⇌ 4-Aminobutanoate [periplasm]
   Rhea 35035, 35036; MetaNetX MNXR94993

6. N-Acetyl-D-glucosamine transport via diffusion (extracellular to periplasm) (ACGAtex)
   N-Acetyl-D-glucosamine [extracellular space] ⇌ N-Acetyl-D-glucosamine [periplasm]
   MetaNetX MNXR95252

7. Acetate transport via diffusion (extracellular to periplasm) (ACtex)
   Acetate [extracellular space] ⇌ Acetate [periplasm]
   Rhea 27814, 27815; MetaNetX MNXR95431

8. Adenine transport via diffusion (extracellular to periplasm) (ADEtex)
   Adenine [extracellular space] ⇌ Adenine [periplasm]
   MetaNetX MNXR95445

9. AEP transport via diffusion extracellular to periplasm (AEPtex)
   2-Aminoethylphosphonate [extracellular space] ⇌ 2-Aminoethylphosphonate [periplasm]
   MetaNetX MNXR95499

10. D-alanyl-D-alanine (DalaDala) transport via diffusion (extracellular to periplasm) (ALAALAtex)
   D-Alanyl-D-alanine [extracellular space] ⇌ D-Alanyl-D-alanine [periplasm]
   MetaNetX MNXR95679

11. L-alanine transport via diffusion (extracellular to periplasm) (ALAtex)
   L-Alanine [extracellular space] ⇌ L-Alanine [periplasm]
   MetaNetX MNXR95706

12. Allose transport via diffusion (extracellular to periplasm) (ALLtex)
   D-Allose [extracellular space] ⇌ D-Allose [periplasm]
   MetaNetX MNXR95776

13. GlcNAc-anhMurNAc transport via diffusion (extracellular to periplasm) (ANHGMtex)
   N-Acetyl-D-glucosamine(anhydrous)N-Acetylmuramic acid [extracellular space] ⇌ N-Acetyl-D-glucosamine(anhydrous)N-Acetylmuramic acid [periplasm]
   MetaNetX MNXR95839

14. Arbutin transport via diffusion (extracellular to periplasm) (ARBTtex)
   Arbutin [extracellular space] → Arbutin [periplasm]
   Rhea 35023, 35024; MetaNetX MNXR95933

15. L-arginine transport via diffusion (extracellular to periplasm) (ARGtex)
   L-Arginine [extracellular space] ⇌ L-Arginine [periplasm]
   Rhea 32143, 32144; MetaNetX MNXR95951

16. L-asparagine transport via diffusion (extracellular to periplasm) (ASNtex)
   L-Asparagine [extracellular space] ⇌ L-Asparagine [periplasm]
   MetaNetX MNXR96069

17. Calcium (Ca+2) transport via diffusion (extracellular to periplasm) (CA2tex), EC 3.6.3.8
   Calcium [extracellular space] ⇌ Calcium [periplasm]
   Genes: k79_97_9
   Rhea 29671, 29672; MetaNetX MNXR96436

18. Cadmium (Cd+2) transport via diffusion (extracellular to periplasm) (CD2tex)
   Cadmium [extracellular space] ⇌ Cadmium [periplasm]
   Rhea 28707, 28708; MetaNetX MNXR96499

19. Chitobiose transport via diffusion (extracellular to periplasm) (CHTBStex)
   N,N'-diacetylchitobiose [extracellular space] ⇌ N,N'-diacetylchitobiose [periplasm]
   MetaNetX MNXR138171

20. Chloramphenicol transport via diffusion (extracellular to periplasm) (CMtex)
   Chloramphenicol [extracellular space] ⇌ Chloramphenicol [periplasm]
   Rhea 35287, 35288; MetaNetX MNXR96808

21. CO2 transport via diffusion (extracellular to periplasm) (CO2tex)
   CO2 [extracellular space] ⇌ CO2 [periplasm]
   Genes: none (spontaneous)
   MetaNetX MNXR96810

22. L-carnitine transport via diffusion (extracellular to periplasm) (CRNtex)
   L-Carnitine [extracellular space] ⇌ L-Carnitine [periplasm]
   Rhea 34959, 34960; MetaNetX MNXR96906

23. Cytidine transport via diffusion (extracellular to periplasm) (CYTDtex)
   Cytidine [extracellular space] ⇌ Cytidine [periplasm]
   MetaNetX MNXR97043

24. DAMP transport via diffusion (extracellular to periplasm) (DAMPtex)
   DAMP [extracellular space] ⇌ DAMP [periplasm]
   MetaNetX MNXR97136

25. DCMP transport via diffusion (extracellular to periplasm) (DCMPtex)
   DCMP [extracellular space] ⇌ DCMP [periplasm]
   MetaNetX MNXR97186

26. 2-dehydro-3-deoxy-D-gluconate transport via diffusion (extracellular to periplasm) (DDGLCNtex)
   2-Dehydro-3-deoxy-D-gluconate [extracellular space] ⇌ 2-Dehydro-3-deoxy-D-gluconate [periplasm]
   MetaNetX MNXR138208

27. DTMP transport via diffusion (extracellular to periplasm) (DTMPtex)
   DTMP [extracellular space] ⇌ DTMP [periplasm]
   MetaNetX MNXR97806

28. DUMP transport via diffusion (extracellular to periplasm) (DUMPtex)
   DUMP [extracellular space] ⇌ DUMP [periplasm]
   MetaNetX MNXR97813

29. Iron (II) transport via diffusion (extracellular to periplasm) (FE2tex)
   Fe2+ [extracellular space] ⇌ Fe2+ [periplasm]
   Genes: k79_30_81
   Rhea 28486, 28487; MetaNetX MNXR99505

30. Glycero-3-phosphocholine transport via diffusion (extracellular to periplasm) (G3PCtex)
   Sn-Glycero-3-phosphocholine [extracellular space] ⇌ Sn-Glycero-3-phosphocholine [periplasm]
   Rhea 32911, 32912; MetaNetX MNXR99874

31. Glycero-3-phosphoethanolamine transport via diffusion (extracellular to periplasm) (G3PEtex)
   Sn-Glycero-3-phosphoethanolamine [extracellular space] ⇌ Sn-Glycero-3-phosphoethanolamine [periplasm]
   MetaNetX MNXR99884

32. Glycerophoglycerol transport via diffusion (extracellular to periplasm) (G3PGtex)
   Glycerophosphoglycerol [extracellular space] ⇌ Glycerophosphoglycerol [periplasm]
   MetaNetX MNXR99886

33. Glycero-3-phospho-1-inositol transport via diffusion (extracellular to periplasm) (G3PItex)
   Sn-Glycero-3-phospho-1-inositol [extracellular space] ⇌ Sn-Glycero-3-phospho-1-inositol [periplasm]
   Rhea 32915, 32916; MetaNetX MNXR99888

34. Glycerophosphserine transport via diffusion (extracellular to periplasm) (G3PStex)
   Glycerophosphoserine [extracellular space] ⇌ Glycerophosphoserine [periplasm]
   MetaNetX MNXR99893

35. D-glucuronat transport via diffusion (extracellular to periplasm) (GLCURtex)
   D-Glucuronate [extracellular space] ⇌ D-Glucuronate [periplasm]
   MetaNetX MNXR100235

36. L-glutamine transport via diffusion (extracellular to periplasm) (GLNtex)
   L-Glutamine [extracellular space] ⇌ L-Glutamine [periplasm]
   MetaNetX MNXR100259

37. Glycine betaine transport via diffusion (extracellular to periplasm) (GLYBtex)
   Glycine betaine [extracellular space] ⇌ Glycine betaine [periplasm]
   Rhea 28943, 28944; MetaNetX MNXR100317

38. Glycerol-2-phosphate transport via diffusion (extracellular to periplasm) (GLYC2Ptex)
   Glycerol 2-phosphate [extracellular space] ⇌ Glycerol 2-phosphate [periplasm]
   MetaNetX MNXR100319

39. Glycine transport via diffusion (extracellular to periplasm) (GLYtex)
   Glycine [extracellular space] ⇌ Glycine [periplasm]
   MetaNetX MNXR100371

40. Guanosine transport via diffusion (extracellular to periplasm) (GSNtex)
   Guanosine [extracellular space] ⇌ Guanosine [periplasm]
   MetaNetX MNXR100433

41. H2O transport via diffusion (extracellular to periplasm) (H2Otex)
   H2O [extracellular space] ⇌ H2O [periplasm]
   Genes: none (spontaneous)
   Rhea 29667, 29668; MetaNetX MNXR98641

42. H2s transport via diffusion (extracellular to periplasm) (H2Stex)
   Hydrogen sulfide [extracellular space] ⇌ Hydrogen sulfide [periplasm]
   MetaNetX MNXR100494

43. Hydrogen transport via diffusion (extracellular to periplasm) (H2tex)
   Hydrogen [extracellular space] ⇌ Hydrogen [periplasm]
   Genes: k79_100_102 and k79_100_103 and k79_100_111
   MetaNetX MNXR100495

44. Mercury (Hg+2) transport via diffusion (extracellular to periplasm) (HG2tex)
   Mercury charged 2 [extracellular space] ⇌ Mercury charged 2 [periplasm]
   Rhea 32815, 32816; MetaNetX MNXR100625

45. L-histidine transport via diffusion (extracellular to periplasm) (HIStex)
   L-Histidine [extracellular space] ⇌ L-Histidine [periplasm]
   MetaNetX MNXR100649

46. Inositol transport via diffusion (extracellular to periplasm) (INSTtex)
   Myo-Inositol [extracellular space] ⇌ Myo-Inositol [periplasm]
   Rhea 32867, 32868; MetaNetX MNXR100848

47. L-alanyl-L-glutamate transport via diffusion (extracellular to periplasm) (LALALGLUtex)
   L-alanine-L-glutamate [extracellular space] ⇌ L-alanine-L-glutamate [periplasm]
   Rhea 35135, 35136; MetaNetX MNXR101005

48. Lactose transport via diffusion (extracellular to periplasm) (LCTStex)
   Lactose [extracellular space] ⇌ Lactose [periplasm]
   MetaNetX MNXR101027

49. L-lysine transport via diffusion (extracellular to periplasm) (LYStex)
   L-Lysine [extracellular space] ⇌ L-Lysine [periplasm]
   MetaNetX MNXR101269

50. 2-O-alpha-mannosyl-D-glycerate transport via diffusion (extracellular to periplasm) (MANGLYCtex)
   2(alpha-D-Mannosyl)-D-glycerate [extracellular space] ⇌ 2(alpha-D-Mannosyl)-D-glycerate [periplasm]
   MetaNetX MNXR101395

51. D-mannose transport via diffusion (extracellular to periplasm) (MANtex)
   D-Mannose [extracellular space] ⇌ D-Mannose [periplasm]
   MetaNetX MNXR101402

52. Methanol transport via diffusion (extracellular to periplasm) (MEOHtex)
   Methanol [extracellular space] ⇌ Methanol [periplasm]
   Genes: none (spontaneous)
   Rhea 34871, 34872; MetaNetX MNXR101464

53. D-methionine transport via diffusion (extracellular to periplasm) (METDtex)
   D-Methionine [extracellular space] ⇌ D-Methionine [periplasm]
   Rhea 34911, 34912; MetaNetX MNXR101473

54. Magnesium (Mg+2) transport via diffusion (extracellular to periplasm) (MG2tex)
   Magnesium [extracellular space] ⇌ Magnesium [periplasm]
   Genes: k79_30_62
   Rhea 29827, 29828; MetaNetX MNXR101507

55. Ammonia transport via diffusion (extracellular to periplasm) (NH4tex)
   Ammonium [extracellular space] ⇌ Ammonium [periplasm]
   Genes: none (spontaneous)
   Rhea 28747, 28748; MetaNetX MNXR101950

56. Nickel transport via diffusion (extracellular to periplasm) (NI2tex)
   Nickel [extracellular space] ⇌ Nickel [periplasm]
   Rhea 29831, 29832; MetaNetX MNXR101958

57. NMN transport via diffusion (extracellular to periplasm) (NMNtex)
   NMN [extracellular space] ⇌ NMN [periplasm]
   Rhea 28482, 28483; MetaNetX MNXR101972

58. Nitrite transport via diffusion (extracellular to periplasm) (NO2tex)
   Nitrite [extracellular space] ⇌ Nitrite [periplasm]
   Rhea 28983, 28984; MetaNetX MNXR101912

59. Nitrate transport via diffusion (extracellular to periplasm) (NO3tex)
   Nitrate [extracellular space] ⇌ Nitrate [periplasm]
   Rhea 34923, 34924; MetaNetX MNXR101992

60. Oxygen transport via diffusion (extracellular to periplasm) (O2tex)
   O2 [extracellular space] ⇌ O2 [periplasm]
   Genes: none (spontaneous)
   MetaNetX MNXR102090

61. Ornithine transport via diffusion (extracellular to periplasm) (ORNtex)
   Ornithine [extracellular space] ⇌ Ornithine [periplasm]
   MetaNetX MNXR102223

62. Phenethylacetaldehyde transport via diffusion (extracellular to periplasm) (PACALDtex)
   Phenylacetaldehyde [extracellular space] ⇌ Phenylacetaldehyde [periplasm]
   MetaNetX MNXR102312

63. Phenethylamine transport via diffusion (extracellular to periplasm) (PEAMNtex)
   Phenethylamine [extracellular space] ⇌ Phenethylamine [periplasm]
   Rhea 29743, 29744; MetaNetX MNXR102462

64. L-Prolinylglycine transport via diffusion (extracellular to periplasm) (PROGLYtex)
   L-Prolinylglycine [extracellular space] ⇌ L-Prolinylglycine [periplasm]
   MetaNetX MNXR103191

65. L-proline transport via diffusion (extracellular to periplasm) (PROtex)
   L-Proline [extracellular space] ⇌ L-Proline [periplasm]
   MetaNetX MNXR103213

66. Pseudouridine transport via diffusion (extracellular to periplasm) (PSURItex)
   Pseudouridine [extracellular space] ⇌ Pseudouridine [periplasm]

67. Putrescine transport via diffusion (extracellular to periplasm) (PTRCtex)
   Putrescine [extracellular space] ⇌ Putrescine [periplasm]
   MetaNetX MNXR103339

68. Ribose 5-phosphate transport via diffusion (extracellular to periplasm) (R5Ptex)
   Alpha-D-Ribose 5-phosphate [extracellular space] ⇌ Alpha-D-Ribose 5-phosphate [periplasm]
   MetaNetX MNXR103411

69. Raffinose transport transport via diffusion extracellular to periplasm (RAFFtex)
   Raffinose [extracellular space] ⇌ Raffinose [periplasm]
   MetaNetX MNXR103418

70. Selenate transport via diffusion (extracellular to periplasm) (SELtex)
   Selenate [extracellular space] ⇌ Selenate [periplasm]
   Rhea 34887, 34888; MetaNetX MNXR104327

71. Selenite transport via diffusion (extracellular to periplasm) (SLNTtex)
   Selenite [extracellular space] ⇌ Selenite [periplasm]
   Rhea 34891, 34892; MetaNetX MNXR104325

72. Sulfite transport via diffusion (extracellular to periplasm) (SO3tex)
   Sulfite [extracellular space] ⇌ Sulfite [periplasm]
   MetaNetX MNXR104460

73. Sulfate transport via diffusion (extracellular to periplasm) (SO4tex)
   Sulfate [extracellular space] ⇌ Sulfate [periplasm]
   Genes: k79_78_54
   Rhea 34983, 34984; MetaNetX MNXR104469

74. Sucrose transport transport via diffusion (extracellular to periplasm) (SUCRtex)
   Sucrose [extracellular space] ⇌ Sucrose [periplasm]
   MetaNetX MNXR104641

75. D Tagatose transport via diffusion extracellular to periplasm (TAGtex)
   D-Tagatose [extracellular space] ⇌ D-Tagatose [periplasm]
   MetaNetX MNXR104707

76. Tetrathionate transport via diffusion extracellular to periplasm (TETtex)
   Tetrathionate [extracellular space] ⇌ Tetrathionate [periplasm]
   MetaNetX MNXR104796

77. Phospho-L-threonine transport via diffusion (extracellular to periplasm) (THRPtex)
   L-Threonine O-3-phosphate [extracellular space] ⇌ L-Threonine O-3-phosphate [periplasm]
   MetaNetX MNXR104845

78. Trehalose transport via diffusion (extracellular to periplasm) (TREtex)
   Trehalose [extracellular space] ⇌ Trehalose [periplasm]
   Rhea 17629, 17630; MetaNetX MNXR104933

79. UDPglucose transport via diffusion (extracellular to periplasm) (UDPGtex)
   UDPglucose [extracellular space] ⇌ UDPglucose [periplasm]
   MetaNetX MNXR143086

80. Uric acid transport (URATEtex)
   Urate [extracellular space] ⇌ Urate [periplasm]

81. Uracil transport via diffusion (extracellular to periplasm) (URAtex)
   Uracil [extracellular space] ⇌ Uracil [periplasm]
   Rhea 27318, 27319; MetaNetX MNXR105147

82. D-xylose transport via diffusion (extracellular to periplasm) (XYLtex)
   D-Xylose [extracellular space] ⇌ D-Xylose [periplasm]
   MetaNetX MNXR105270

Genes: k79_97_9, k79_30_81, k79_100_102, k79_100_103, k79_100_111, k79_30_62, k79_78_54